Alanine and aspartate metabolism in Staphylococcus aureus M0108
Subsystem of AGORA2 Staphylococcus aureus M0108, a genome-scale metabolic model of Staphylococcus aureus M0108, version 2.01. It holds 8 reactions and 8 genes.

reaction | equation | compartment | EC | gene rule | PMID
L-alanine dehydrogenase | L-alanine + H2O + NAD+ → H+ + NADH + Ammonium + Pyruvate | cytosol | 1.4.1.1 | 1158510.3.1383.peg or 1158510.3.1656.peg | -
Alanine Racemase | L-alanine ⇌ D-alanine | cytosol | 5.1.1.1 | 1158510.3.2004.peg | -
D-alanine--D-alanine ligase (EC 6.3.2.4) | 2 D-alanine + ATP → ADP + D-Alanyl-D-alanine + H+ + phosphate | cytosol | 6.3.2.4 | - | -
Argininosuccinate Lyase | N(omega)-(L-Arginino)succinate ⇌ L-arginine + Fumarate | cytosol | 4.3.2.1 | 1158510.3.1858_25.peg or 1158510.3.849_26.peg | -
Argininosuccinate Synthase | L-aspartate + ATP + L-citrulline → AMP + N(omega)-(L-Arginino)succinate + H+ + Diphosphate | cytosol | 6.3.4.5 | 1158510.3.850_23.peg | -
Asparagine Synthase (Glutamine-Hydrolysing) | L-aspartate + ATP + L-glutamine + H2O → AMP + L-asparagine + L-glutamate + H+ + Diphosphate | cytosol | 6.3.5.4 | - | -
L-Asparagine Amidohydrolase / Cyanoamino Acid Metabolism / Nitrogen Metabolism Ec:3.5.1.1 Ec:3.5.1.38 | L-asparagine + H2O → L-aspartate + Ammonium | cytosol | 3.5.1.38 | 1158510.3.1422_15.peg | -
Aspartate Transaminase | 2-Oxoglutarate + L-aspartate ⇌ L-glutamate + Oxaloacetate | cytosol | 2.6.1.1 | 1158510.3.1887.peg | -

Genes: 1158510.3.1383.peg, 1158510.3.1656.peg, 1158510.3.2004.peg, 1158510.3.1858_25.peg, 1158510.3.849_26.peg, 1158510.3.850_23.peg, 1158510.3.1887.peg, 1158510.3.1422_15.peg